One subsystem of Path2Models BMID000000141330, a genome-scale metabolic model of Aromatoleum aromaticum (strain EbN1): 45 reactions and 26 genes.
The model assigns no subsystems; reactions are grouped by the KEGG pathway of their KEGG reaction, so a group may be only a fragment of its pathway. Arrows are two-way because the pipeline did not curate directions.

1. R07765, EC 1.3.1.93
   H(+) + NADH(2-) + (2E)-Octadecenoyl-[acp] <-> Octadecanoyl-[acyl-carrier protein] + NAD(+)  (intracellular)
   Genes: ebA6664

2. Acyl-[acyl-carrier-protein],hydrogen-donor:oxygen oxidoreductase, EC 1.14.19.2
   Oleoyl-[acyl-carrier protein] + 2 H2O + an oxidized electron acceptor <-> Octadecanoyl-[acyl-carrier protein] + AH2 + dioxygen  (intracellular)
   Genes: ebA644

3. Hexadecanoyl-[acyl-carrier protein]:malonyl-CoA C-acyltransferase(decarboxylating, oxoacyl- and enoyl-reducing), EC 1.3.1.9, 2.3.1.86
   H(+) + NADH(2-) + trans-Hexadec-2-enoyl-[acp] <-> NAD(+) + palmitoyl-[acyl-carrier protein]  (intracellular)
   Genes: ebA6664

4. R07762, EC 2.3.1.179, 2.3.1.199, 2.3.1.41
   CO(2) + 3-Oxostearoyl-[acp] + holo-[acyl-carrier protein] <-> carboxyacetyl-[acyl-carrier protein] + palmitoyl-[acyl-carrier protein]  (intracellular)
   Genes: ebA5459 or ebA7072

5. Hexadecanoyl-[acyl-carrier protein:malonyl-CoA C-acyltransferase(decarboxylating, oxoacyl- and enoyl-reducing and thioester-hydrolysing), EC 1.3.1.10, 2.3.1.85
   H(+) + trans-Hexadec-2-enoyl-[acp] + NADPH <-> NADP(+) + palmitoyl-[acyl-carrier protein]  (intracellular)
   Genes: ebA6664

6. R07763, EC 1.1.1.100
   H(+) + 3-Oxostearoyl-[acp] + NADPH <-> 3-Hydroxyoctadecanoyl-[acp] + NADP(+)  (intracellular)
   Genes: ebA5300 or ebA5457 or ebA5789 or ebA7075

7. R07764, EC 4.2.1.134
   H2O + (2E)-Octadecenoyl-[acp] <-> 3-Hydroxyoctadecanoyl-[acp]  (intracellular)
   Genes: ebA5999

8. (3R)-3-Hydroxypalmitoyl-[acyl-carrier-protein]:NADP+ oxidoreductase, EC 1.1.1.100, 2.3.1.85, 2.3.1.86
   H(+) + 3-oxopalmitoyl-[acyl-carrier protein] + NADPH <-> (3R)-3-Hydroxypalmitoyl-[acyl-carrier protein] + NADP(+)  (intracellular)
   Genes: ebA5300 or ebA5457 or ebA5789 or ebA7075

9. (3R)-3-Hydroxypalmitoyl-[acyl-carrier-protein] hydro-lyase, EC 2.3.1.85, 2.3.1.86, 4.2.1.59, 4.2.1.61
   H2O + trans-Hexadec-2-enoyl-[acp] <-> (3R)-3-Hydroxypalmitoyl-[acyl-carrier protein]  (intracellular)
   Genes: ebA5999

10. (3R)-3-Hydroxytetradecanoyl-[acyl-carrier-protein]:NADP+ oxidoreductase, EC 1.1.1.100, 2.3.1.85, 2.3.1.86
   H(+) + 3-Oxotetradecanoyl-[acp] + NADPH <-> (3R)-3-Hydroxytetradecanoyl-[acyl-carrier protein] + NADP(+)  (intracellular)
   Genes: ebA5300 or ebA5457 or ebA5789 or ebA7075

11. (3R)-3-Hydroxypalmitoyl-[acyl-carrier-protein] hydro-lyase, EC 2.3.1.85, 2.3.1.86, 4.2.1.59, 4.2.1.61
   H2O + trans-Tetradec-2-enoyl-[acp] <-> (3R)-3-Hydroxytetradecanoyl-[acyl-carrier protein]  (intracellular)
   Genes: ebA5999

12. (3R)-3-Hydroxydodecanoyl-[acyl-carrier-protein]:NADP+ oxidoreductase, EC 1.1.1.100, 2.3.1.85, 2.3.1.86
   H(+) + 3-Oxododecanoyl-[acp] + NADPH <-> (R)-3-Hydroxydodecanoyl-[acp] + NADP(+)  (intracellular)
   Genes: ebA5300 or ebA5457 or ebA5789 or ebA7075

13. (3R)-3-Hydroxybutanoyl-[acyl-carrier-protein] hydro-lyase, EC 2.3.1.85, 2.3.1.86, 4.2.1.58, 4.2.1.59, 4.2.1.60, 4.2.1.61
   H2O + trans-Dodec-2-enoyl-[acp] <-> (R)-3-Hydroxydodecanoyl-[acp]  (intracellular)
   Genes: ebA5999

14. (3R)-3-Hydroxydecanoyl-[acyl-carrier-protein]:NADP+ oxidoreductase, EC 1.1.1.100, 2.3.1.85, 2.3.1.86
   H(+) + 3-Oxodecanoyl-[acp] + NADPH <-> (3R)-3-Hydroxydecanoyl-[acyl-carrier protein] + NADP(+)  (intracellular)
   Genes: ebA5300 or ebA5457 or ebA5789 or ebA7075

15. (3R)-3-Hydroxybutanoyl-[acyl-carrier-protein] hydro-lyase, EC 2.3.1.85, 2.3.1.86, 4.2.1.58, 4.2.1.59, 4.2.1.60, 4.2.1.61
   H2O + trans-Dec-2-enoyl-[acp] <-> (3R)-3-Hydroxydecanoyl-[acyl-carrier protein]  (intracellular)
   Genes: ebA5999

16. (3R)-3-Hydroxyoctanoyl-[acyl-carrier-protein]:NADP+ oxidoreductase, EC 1.1.1.100, 2.3.1.85, 2.3.1.86
   H(+) + 3-Oxooctanoyl-[acp] + NADPH <-> (3R)-3-Hydroxyoctanoyl-[acyl-carrier protein] + NADP(+)  (intracellular)
   Genes: ebA5300 or ebA5457 or ebA5789 or ebA7075

17. (3R)-3-Hydroxybutanoyl-[acyl-carrier-protein] hydro-lyase, EC 2.3.1.85, 2.3.1.86, 4.2.1.58, 4.2.1.59, 4.2.1.61
   H2O + trans-Oct-2-enoyl-[acp] <-> (3R)-3-Hydroxyoctanoyl-[acyl-carrier protein]  (intracellular)
   Genes: ebA5999

18. (3R)-3-Hydroxyhexanoyl-[acyl-carrier-protein]:NADP+ oxidoreductase, EC 1.1.1.100, 2.3.1.85, 2.3.1.86
   H(+) + 3-Oxohexanoyl-[acp] + NADPH <-> (R)-3-Hydroxyhexanoyl-[acp] + NADP(+)  (intracellular)
   Genes: ebA5300 or ebA5457 or ebA5789 or ebA7075

19. (3R)-3-Hydroxybutanoyl-[acyl-carrier-protein] hydro-lyase, EC 2.3.1.85, 2.3.1.86, 4.2.1.58, 4.2.1.59
   H2O + trans-Hex-2-enoyl-[acp] <-> (R)-3-Hydroxyhexanoyl-[acp]  (intracellular)
   Genes: ebA5999

20. (3R)-3-Hydroxybutanoyl-[acyl-carrier protein]:NADP+ oxidoreductase, EC 1.1.1.100, 2.3.1.85, 2.3.1.86
   H(+) + acetoacetyl-[acyl-carrier protein] + NADPH <-> NADP(+) + (3R)-3-Hydroxybutanoyl-[acyl-carrier protein]  (intracellular)
   Genes: ebA5300 or ebA5457 or ebA5789 or ebA7075

21. (3R)-3-Hydroxybutanoyl-[acyl-carrier-protein] hydro-lyase, EC 4.2.1.58, 4.2.1.59
   H2O + But-2-enoyl-[acyl-carrier protein] <-> (3R)-3-Hydroxybutanoyl-[acyl-carrier protein]  (intracellular)
   Genes: ebA5999

22. Tetradecanoyl-[acyl-carrier protein]:malonyl-CoA C-acyltransferase(decarboxylating, oxoacyl- and enoyl-reducing and thioester-hydrolysing), EC 1.3.1.10, 2.3.1.85
   H(+) + trans-Tetradec-2-enoyl-[acp] + NADPH <-> NADP(+) + myristoyl-[acyl-carrier protein]  (intracellular)
   Genes: ebA6664

23. Tetradecanoyl-[acyl-carrier protein]:malonyl-[acyl-carrier-protein] C-acyltransferase (decarboxylating), EC 2.3.1.179, 2.3.1.180, 2.3.1.41, 2.3.1.85, 2.3.1.86
   CO(2) + 3-oxopalmitoyl-[acyl-carrier protein] + holo-[acyl-carrier protein] <-> carboxyacetyl-[acyl-carrier protein] + myristoyl-[acyl-carrier protein]  (intracellular)
   Genes: ebA5459 or ebA7072

24. Acyl-[acyl-carrier-protein]:malonyl-[acyl-carrier-protein] C-acyltransferase (decarboxylating), EC 2.3.1.179, 2.3.1.180, 2.3.1.41, 2.3.1.85, 2.3.1.86
   acetyl-[acyl-carrier protein] + carboxyacetyl-[acyl-carrier protein] <-> acetoacetyl-[acyl-carrier protein] + CO(2) + holo-[acyl-carrier protein]  (intracellular)
   Genes: ebA5455 or ebA7072 or ebA5459

25. acetyl-CoA:[acyl-carrier-protein] S-acetyltransferase, EC 2.3.1.179, 2.3.1.180, 2.3.1.38, 2.3.1.41, 2.3.1.85, 2.3.1.86
   CoA + acetyl-[acyl-carrier protein] <-> acetyl-CoA(4-) + holo-[acyl-carrier protein]  (intracellular)
   Genes: ebA5455 or MetaCyc_GJTA_1956_MONOMER or MetaCyc_GJTA_2671_MONOMER or MetaCyc_GJTA_3776_MONOMER

26. dodecanoyl-[acyl-carrier-protein]:malonyl-[acyl-carrier-protein] C-acyltransferase (decarboxylating), EC 2.3.1.179, 2.3.1.180, 2.3.1.41, 2.3.1.85, 2.3.1.86
   CO(2) + 3-Oxotetradecanoyl-[acp] + holo-[acyl-carrier protein] <-> carboxyacetyl-[acyl-carrier protein] + a dodecanoyl-[acp]  (intracellular)
   Genes: ebA5459 or ebA7072

27. Dodecanoyl-[acyl-carrier protein]:malonyl-CoA C-acyltransferase(decarboxylating, oxoacyl- and enoyl-reducing), EC 1.3.1.9, 2.3.1.86
   H(+) + NADH(2-) + trans-Dodec-2-enoyl-[acp] <-> a dodecanoyl-[acp] + NAD(+)  (intracellular)
   Genes: ebA6664

28. Dodecanoyl-[acyl-carrier protein]: malonyl-CoA C-acyltransferase(decarboxylating, oxoacyl- and enoyl-reducing and thioester-hydrolysing), EC 1.3.1.10, 2.3.1.85
   H(+) + trans-Dodec-2-enoyl-[acp] + NADPH <-> NADP(+) + a dodecanoyl-[acp]  (intracellular)
   Genes: ebA6664

29. Dodecanoyl-[acyl-carrier-protein] hydrolase, EC 3.1.2.14, 3.1.2.21
   H2O + a dodecanoyl-[acp] <-> H(+) + laurate + holo-[acyl-carrier protein]  (intracellular)

30. Decanoyl-[acyl-carrier protein]:malonyl-[acyl-carrier-protein] C-acyltransferase (decarboxylating), EC 2.3.1.179, 2.3.1.180, 2.3.1.41, 2.3.1.85, 2.3.1.86
   CO(2) + 3-Oxododecanoyl-[acp] + holo-[acyl-carrier protein] <-> decanoyl-[acyl-carrier protein] + carboxyacetyl-[acyl-carrier protein]  (intracellular)
   Genes: ebA5459 or ebA7072

31. Decanoyl-[acyl-carrier protein]:malonyl-CoA C-acyltransferase(decarboxylating, oxoacyl- and enoyl-reducing), EC 1.3.1.9, 2.3.1.86
   H(+) + NADH(2-) + trans-Dec-2-enoyl-[acp] <-> decanoyl-[acyl-carrier protein] + NAD(+)  (intracellular)
   Genes: ebA6664

32. Decanoyl-[acyl-carrier protein]:malonyl-CoA C-acyltransferase(decarboxylating, oxoacyl- and enoyl-reducing and thioester-hydrolysing), EC 1.3.1.10, 2.3.1.85
   H(+) + trans-Dec-2-enoyl-[acp] + NADPH <-> decanoyl-[acyl-carrier protein] + NADP(+)  (intracellular)
   Genes: ebA6664

33. Octanoyl-[acyl-carrier protein]:malonyl-CoA C-acyltransferase(decarboxylating, oxoacyl- and enoyl-reducing and thioester-hydrolysing), EC 1.3.1.10, 2.3.1.85
   H(+) + trans-Oct-2-enoyl-[acp] + NADPH <-> NADP(+) + octanoyl-[acyl-carrier protein]  (intracellular)
   Genes: ebA6664

34. Hexanoyl-[acyl-carrier protein]:oxoacyl- and enoyl-reducing and thioester-hydrolysing), EC 1.3.1.10, 2.3.1.85
   H(+) + trans-Hex-2-enoyl-[acp] + NADPH <-> Hexanoyl-[acp] + NADP(+)  (intracellular)
   Genes: ebA6664

35. hexanoyl-[acyl-carrier protein]:malonyl-[acyl-carrier-protein] C-acyltransferase (decarboxylating), EC 2.3.1.179, 2.3.1.180, 2.3.1.41, 2.3.1.85, 2.3.1.86
   CO(2) + 3-Oxooctanoyl-[acp] + holo-[acyl-carrier protein] <-> carboxyacetyl-[acyl-carrier protein] + Hexanoyl-[acp]  (intracellular)
   Genes: ebA5459 or ebA7072

36. Hexanoyl-[acyl-carrier protein]:malonyl-CoA C-acyltransferase(decarboxylating, oxoacyl- and enoyl-reducing), EC 1.3.1.9, 2.3.1.86
   H(+) + NADH(2-) + trans-Hex-2-enoyl-[acp] <-> Hexanoyl-[acp] + NAD(+)  (intracellular)
   Genes: ebA6664

37. Tetradecanoyl-[acyl-carrier protein]:malonyl-CoA C-acyltransferase(decarboxylating, oxoacyl- and enoyl-reducing), EC 1.3.1.9, 2.3.1.86
   H(+) + NADH(2-) + trans-Tetradec-2-enoyl-[acp] <-> myristoyl-[acyl-carrier protein] + NAD(+)  (intracellular)
   Genes: ebA6664

38. Octanoyl-[acyl-carrier protein]:malonyl-CoA C-acyltransferase(decarboxylating, oxoacyl- and enoyl-reducing), EC 1.3.1.9, 2.3.1.86
   H(+) + NADH(2-) + trans-Oct-2-enoyl-[acp] <-> NAD(+) + octanoyl-[acyl-carrier protein]  (intracellular)
   Genes: ebA6664

39. Butyryl-[acyl-carrier protein]:malonyl-CoA C-acyltransferase(decarboxylating, oxoacyl- and enoyl-reducing), EC 1.3.1.9, 2.3.1.86
   H(+) + NADH(2-) + But-2-enoyl-[acyl-carrier protein] <-> Butyryl-[acp] + NAD(+)  (intracellular)
   Genes: ebA6664

40. butyryl-[acyl-carrier protein]:malonyl-[acyl-carrier-protein] C-acyltransferase (decarboxylating), EC 2.3.1.179, 2.3.1.180, 2.3.1.41, 2.3.1.85, 2.3.1.86
   CO(2) + 3-Oxohexanoyl-[acp] + holo-[acyl-carrier protein] <-> carboxyacetyl-[acyl-carrier protein] + Butyryl-[acp]  (intracellular)
   Genes: ebA5459 or ebA7072

41. Butyryl-[acyl-carrier protein]:malonyl-CoA C-acyltransferase(decarboxylating, oxoacyl- and enoyl-reducing and thioester-hydrolysing), EC 1.3.1.10
   H(+) + But-2-enoyl-[acyl-carrier protein] + NADPH <-> Butyryl-[acp] + NADP(+)  (intracellular)
   Genes: ebA6664

42. Octanoyl-[acyl-carrier protein]:malonyl-[acyl-carrier-protein] C-acyltransferase (decarboxylating), EC 2.3.1.179, 2.3.1.180, 2.3.1.41, 2.3.1.85, 2.3.1.86
   CO(2) + 3-Oxodecanoyl-[acp] + holo-[acyl-carrier protein] <-> carboxyacetyl-[acyl-carrier protein] + octanoyl-[acyl-carrier protein]  (intracellular)
   Genes: ebA5459 or ebA7072

43. Malonyl-CoA:[acyl-carrier-protein] S-malonyltransferase, EC 2.3.1.0, 2.3.1.39, 2.3.1.85, 2.3.1.86
   CoA + carboxyacetyl-[acyl-carrier protein] <-> malonyl-CoA(5-) + holo-[acyl-carrier protein]  (intracellular)
   Genes: ebA5456

44. Acetyl-CoA:carbon-dioxide ligase (ADP-forming), EC 6.4.1.2
   H(+) + malonyl-CoA(5-) + ADP + phosphate <-> acetyl-CoA(4-) + ATP + bicarbonate  (intracellular)
   Genes: ebA1472 or ebA1474 or ebA316 or ebA4148 or ebA4778 or ebA5773 or ebA5774 or ebB9

45. Palmitate:CoA ligase (AMP-forming), EC 6.2.1.12, 6.2.1.3
   diphosphate(3-) + AMP + palmitoyl-CoA <-> palmitate + CoA + ATP  (intracellular)
   Genes: ebA4749 or MetaCyc_GJTA_2475_MONOMER or MetaCyc_GJTA_2694_MONOMER or MetaCyc_GJTA_3620_MONOMER

Subsystem: Fatty acid biosynthesis